superpathway of chorismate metabolism in an organism or community that the file does not name
Subsystem of Aliivibrio_sp_A2_bc49_testmultiplegenomes (TheMEMOLab/SalmonMicrobialGenomeAtlas_SMGA), a genome-scale metabolic model of an organism or community that the file does not name. It holds 5 reactions and 4 genes.
The model file names no subsystems; reactions are grouped by the subsystem or pathway that their identifiers have in BiGG, VMH, KEGG or MetaCyc, so a group may be only a fragment of its pathway.

reaction | equation | compartment | EC | gene rule | PMID
GTP 7 8 8 9 dihydrolase | H2O + GTP => H+ + Formate + 2-Amino-4-hydroxy-6-(erythro-1,2,3-trihydroxypropyl)dihydropteridine triphosphate | cytosol | 3.5.4.16 | Aliivibrio_sp._A2_bc49__testmultiplegenomes.RAST.CDS.668 | -
1 4 dihydroxy 2 naphthoate octaprenyltransferase | 1,4-Dihydroxy-2-naphthoate + All-trans-Octaprenyl diphosphate => Diphosphate + CO2 + 2-Demethylmenaquinol 8 | cytosol | 2.5.1.74 | Aliivibrio_sp._A2_bc49__testmultiplegenomes.RAST.CDS.2210 | -
ADOMET DMK METHYLTRANSFER RXNc | S-Adenosyl-L-methionine + 2-Demethylmenaquinol 8 <=> H+ + S-Adenosyl-L-homocysteine + Menaquinol 8 | cytosol | 2.1.1.163 | Aliivibrio_sp._A2_bc49__testmultiplegenomes.RAST.CDS.2387 | -
5 demethylubiquinone 8 methyltransferase | S-Adenosyl-L-methionine + 2-Octaprenyl-3-methyl-5-hydroxy-6-methoxy-1,4-benzoquinol <=> H+ + S-Adenosyl-L-homocysteine + Ubiquinol-8 | cytosol | 2.1.1.64 | Aliivibrio_sp._A2_bc49__testmultiplegenomes.RAST.CDS.1139 | -
2 OCTAPRENYL METHOXY BENZOQ METH RXNc | S-Adenosyl-L-methionine + 2-Octaprenyl-6-methoxy-1,4-benzoquinol <=> H+ + S-Adenosyl-L-homocysteine + 2-Octaprenyl-3-methyl-6-methoxy- 1,4-benzoquinol | cytosol | 2.1.1.201 | Aliivibrio_sp._A2_bc49__testmultiplegenomes.RAST.CDS.2387 | -

Genes: Aliivibrio_sp._A2_bc49__testmultiplegenomes.RAST.CDS.668, Aliivibrio_sp._A2_bc49__testmultiplegenomes.RAST.CDS.2387, Aliivibrio_sp._A2_bc49__testmultiplegenomes.RAST.CDS.2210, Aliivibrio_sp._A2_bc49__testmultiplegenomes.RAST.CDS.1139